Histidine metabolism in an organism or community that the file does not name
Subsystem of SRR9205599.asm1 (Gibbons-Lab/2021_microbiome_course_data), a genome-scale metabolic model of an organism or community that the file does not name. It holds 18 reactions and 18 genes.
The model file names no subsystems; reactions are grouped by the subsystem or pathway that their identifiers have in BiGG, VMH, KEGG or MetaCyc, so a group may be only a fragment of its pathway.

- N-Formyl-L-glutamate + H2O -> Formate + L-Glutamate + H+ in the cytosol. N-Formyl-L-glutamate amidohydrolase (EC 3.5.1.68), no gene assigned.
- L-Glutamate + 3-(Imidazol-4-yl)-2-oxopropyl phosphate -> 2-Oxoglutarate + L-Histidinol phosphate in the cytosol. Histidinol-phosphate transaminase (EC 2.6.1.9), encoded by k141_63_38 or k141_68_38 or k141_80_39 or (k141_103_27 and k141_48_64) or (k141_103_27 and k141_68_38).
- H2O + L-Histidinol phosphate -> L-Histidinol + Phosphate in the cytosol. Histidinol-phosphatase (EC 3.1.3.15), encoded by k141_102_42 or k141_80_38.
- H2O + L-Histidinol + 2 NAD+ -> 3 H+ + L-Histidine + 2 NADH in the cytosol. Histidinol dehydrogenase, cytosol (EC 1.1.1.23), encoded by k141_80_40.
- L-Histidine -> Ammonium + Urocanate in the cytosol. Histidase r (EC 4.3.1.3), encoded by k141_40_11.
- H2O + Urocanate -> 4-Imidazolone-5-propanoate in the cytosol. Urocanase (EC 4.2.1.49), encoded by k141_40_15.
- 4-Imidazolone-5-propanoate + H2O -> N-Formimidoyl-L-glutamate in the cytosol. Imidazolonepropionase (EC 3.5.2.7), encoded by k141_40_13.
- N-Formimidoyl-L-glutamate + 5,6,7,8-Tetrahydrofolate -> 5-Formiminotetrahydrofolate + L-Glutamate in the cytosol. Formimidoyltransferase cyclodeaminase (EC 2.1.2.5, 4.3.1.4), encoded by k141_40_14.
- H2O + L-Histidinol + 2 NAD+ -> 3 H+ + L-Histidine + 2 NADH in the cytosol. Histidinol dehydrogenase (EC 1.1.1.23), encoded by k141_80_40.
- L-Histidinol + NAD+ <-> H+ + L-histidinal + NADH in the cytosol. Histidinol dehydrogenase step (Histidinal forming), encoded by k141_80_40.
- H2O + L-histidinal + NAD+ -> 2 H+ + L-Histidine + NADH in the cytosol. Histidinol dehydrogenase (histidine forming), encoded by k141_80_40.
- ATP + Alpha-D-Ribose 5-phosphate <-> AMP + H+ + 5-Phospho-alpha-D-ribose 1-diphosphate in the cytosol. Phosphoribosylpyrophosphate synthetase (EC 2.7.6.1), encoded by k141_164_76.
- ATP + 5-Phospho-alpha-D-ribose 1-diphosphate -> Diphosphate + 1-(5-Phosphoribosyl)-ATP in the cytosol. ATP phosphoribosyltransferase (EC 2.4.2.17), encoded by k141_80_41.
- H2O + 1-(5-Phosphoribosyl)-ATP -> H+ + Diphosphate + 1-(5-Phosphoribosyl)-AMP in the cytosol. Phosphoribosyl-ATP pyrophosphatase (EC 3.6.1.31), encoded by k141_103_24 or k141_80_40 or k141_81_45.
- H2O + 1-(5-Phosphoribosyl)-AMP -> 1-(5-Phosphoribosyl)-5-[(5-phosphoribosylamino)methylideneamino]imidazole-4-carboxamide in the cytosol. Phosphoribosyl-AMP cyclohydrolase (EC 3.5.4.19), encoded by k141_103_24 or k141_80_40.
- 1-(5-Phosphoribosyl)-5-[(5-phosphoribosylamino)methylideneamino]imidazole-4-carboxamide <-> 5-[(5-phospho-1-deoxyribulos-1-ylamino)methylideneamino]-1-(5-phosphoribosyl)imidazole-4-carboxamide in the cytosol. 1-(5-phosphoribosyl)-5-[(5-phosphoribosylamino)methylideneamino)imidazole-4-carboxamide isomerase (EC 5.3.1.16), encoded by k141_103_26.
- L-Glutamine + 5-[(5-phospho-1-deoxyribulos-1-ylamino)methylideneamino]-1-(5-phosphoribosyl)imidazole-4-carboxamide -> 5-Amino-1-(5-Phospho-D-ribosyl)imidazole-4-carboxamide + D-erythro-1-(Imidazol-4-yl)glycerol 3-phosphate + L-Glutamate + H+ in the cytosol. Imidazole-glycerol-3-phosphate synthase (EC 2.4.2.-, 4.1.3.-), encoded by k141_103_25 or k141_103_27 or (k141_103_25 and k141_103_27).
- D-erythro-1-(Imidazol-4-yl)glycerol 3-phosphate -> H2O + 3-(Imidazol-4-yl)-2-oxopropyl phosphate in the cytosol. Imidazoleglycerol-phosphate dehydratase (EC 4.2.1.19), encoded by k141_80_38.